Streptomycin biosynthesis in Phycisphaera mikurensis NBRC 102666
Subsystem of KBase model GCF_000284115.1, a genome-scale metabolic model of Phycisphaera mikurensis NBRC 102666. It holds 6 reactions and 10 genes.
The model file names no subsystems; reactions are grouped by the subsystem or pathway that their identifiers have in BiGG, VMH, KEGG or MetaCyc, so a group may be only a fragment of its pathway.

1. dTTP:alpha-D-glucose-1-phosphate thymidylyltransferase, EC 2.7.7.24
   Glucose-1-phosphate + TTP <=> PPi + dTDPglucose  (cytosol)
   Genes: PSMK_RS17230 and PSMK_RS02045
   KEGG R02328

2. dTDPglucose 4,6-hydro-lyase, EC 4.2.1.46
   dTDPglucose => H2O + dTDP-4-oxo-6-deoxy-D-glucose  (cytosol)
   Genes: PSMK_RS01985
   KEGG R06513

3. dTDP-4-dehydro-6-deoxy-D-glucose 3,5-epimerase, EC 5.1.3.13
   dTDP-4-oxo-6-deoxy-D-glucose <=> dTDP-4-oxo-L-rhamnose  (cytosol)
   Genes: PSMK_RS01975 and PSMK_RS01295
   KEGG R06514

4. dTDP-6-deoxy-L-mannose:NADP+ 4-oxidoreductase, EC 1.1.1.133
   NADP + dTDP-rhamnose <=> NADPH + H+ + dTDP-4-oxo-L-rhamnose  (cytosol)
   Genes: PSMK_RS12725 and PSMK_RS01980
   KEGG R02777

5. 1D-myo-Inositol 3-phosphate phosphohydrolase, EC 3.1.3.25
   H2O + Inositol 3-phosphate => Phosphate + L-Inositol  (cytosol)
   Genes: PSMK_RS15940
   KEGG R01187

6. myo-Inositol:NAD+ 2-oxidoreductase, EC 1.1.1.18
   NAD + L-Inositol <=> NADH + H+ + 2-Inosose  (cytosol)
   Genes: PSMK_RS04905 and PSMK_RS03210
   KEGG R01183